AGORA2 Enterococcus faecium TX0133A: Urea cycle
Organism: Enterococcus faecium TX0133A
5 reactions and 7 genes.

1. L-Glutamate 5-Semialdehyde Dehydratase (Spontaneous)
   L-Glutamate 5-semialdehyde -> 1-Pyrroline-5-carboxylate + H2O + H+  (cytosol)

2. Glycine Amidinotransferase, Cytosolic, EC 2.1.4.1
   L-arginine + Glycine <-> guanidinoacetic acid + Ornithine  (cytosol)
   Genes: E6A31_RS07135 or HMPREF9523_RS10560

3. ornithine carbamoyltransferase, EC 2.1.3.3
   Carbamoyl phosphate + Ornithine <-> L-citrulline + H+ + phosphate  (cytosol)
   Genes: 749521.3.851_21.peg

4. L Citrulline N5 carbamoyldihydrolase
   L-citrulline + H2O + 2 H+ -> CO2 + Ammonium + Ornithine  (cytosol)
   Genes: WP_002287105.1 or HMPREF9523_RS14095

5. Ornithine Decarboxylase, EC 4.1.1.17
   H+ + Ornithine -> CO2 + Putrescine  (cytosol)
   Genes: WP_002301232.1 or HMPREF9523_RS00385